# Phospholipid Biosynthesis CL(16:1(9Z)/19:0cycw7/14:0/16:1(9Z)) (SMP0001631, PW001616)

Organism: Escherichia coli
Category: Metabolite Pathway / Metabolic

## Summary
Phospholipids are membrane components in E. coli. The major phospholipids of E. coli are phosphatidylethanolamine, phosphatidylglycerol, and cardiolipin. All phospholipids contain sn-glycerol-3-phosphate esterified with fatty acids at the sn-1 and sn-2 positions. The reaction starts from a glycerone phosphate (dihydroxyacetone phosphate) produced in glycolysis. The glycerone phosphate is transformed into an sn-glycerol 3-phosphate (glycerol 3 phosphate) by NADPH-driven glycerol-3-phosphate dehydrogenase. sn-Glycerol 3-phosphate is transformed to a 1-acyl-sn-glycerol 3-phosphate (lysophosphatidic acid). This can be achieved by an sn-glycerol-3-phosphate acyltransferase that interacts either with a long-chain acyl-CoA or with an acyl-[acp]. The 1-acyl-sn-glycerol 3-phosphate is transformed into a 1,2-diacyl-sn-glycerol 3-phosphate (phosphatidic acid) through a 1-acylglycerol-3-phosphate O-acyltransferase. This compound is then converted into a CPD-diacylglycerol through a CTP phosphatidate cytididyltransferase. CPD-diacylglycerol can be transformed either into an L-1-phosphatidylserine or an L-1-phosphatidylglycerol-phosphate through a phosphatidylserine synthase or a phosphatidylglycerophosphate synthase, respectively. The L-1-phosphatidylserine transforms into L-1-phosphatidylethanolamine through a phosphatidylserine decarboxylase. On the other hand, L-1-phosphatidylglycerol-phosphate gets transformed into an L-1-phosphatidyl-glycerol through a phosphatidylglycerophosphatase. These 2 products combine to produce a cardiolipin and an ethanolamine. The L-1 phosphatidyl-glycerol can also interact with cardiolipin synthase resulting in a glycerol and a cardiolipin.

## Reactions and transport
1. Dihydroxyacetone phosphate + Hydrogen Ion + NADPH => NADP + Glycerol 3-phosphate; catalyst: glycerol-3-phosphate dehydrogenase (aerobic) (gpsA); EC 1.1.1.94
2. Acyl carrier protein (acpP) + Glycerol 3-phosphate => Acyl carrier protein (acpP) + LPA(18:1(9Z)/0:0); catalyst: Glycerol-3-phosphate acyltransferase (plsB)
3. LPA(18:1(9Z)/0:0) + Stearoyl-CoA => Coenzyme A + DG(19:1(9Z)/18:1(9Z)/0:0); catalyst: 1-acyl-sn-glycerol-3-phosphate acyltransferase (plsC)
4. Acyl carrier protein (acpP) + LPA(18:1(9Z)/0:0) => Acyl carrier protein (acpP) + DG(19:1(9Z)/18:1(9Z)/0:0); catalyst: 1-acyl-sn-glycerol-3-phosphate acyltransferase (plsC)
5. Octadecenoyl-CoA (N-C18:1CoA) + Glycerol 3-phosphate => Coenzyme A + LPA(18:1(9Z)/0:0); catalyst: Glycerol-3-phosphate acyltransferase (plsB)
6. CDP-DG(19:1(9Z)/18:1(9Z)) + Glycerol 3-phosphate => Cytidine monophosphate + Hydrogen Ion + PGP(18:1(9Z)/18:1(9Z)); catalyst: CDP-diacylglycerol--glycerol-3-phosphate 3-phosphatidyltransferase (pgsA)
7. CDP-DG(19:1(9Z)/18:1(9Z)) + L-Serine => Cytidine monophosphate + Hydrogen Ion + PS(19:iso/18:1(9Z)); catalyst: CDP-diacylglycerol--serine O-phosphatidyltransferase (pssA)
8. Hydrogen ion + PS(14:0/19:iso) => PE(14:0/19:iso) + Carbon dioxide; catalyst: Phosphatidylserine decarboxylase proenzyme (psd)
9. PGP(16:1(9Z)/16:1(9Z)) + Water => PG(16:1(9Z)/16:1(9Z)) + Phosphate; catalyst: phosphatidylglycerophosphatase (pgpB, pgpA)
10. PE(14:0/19:iso) + PG(16:1(9Z)/16:1(9Z)) => Ethanolamine + CL(16:1(9Z)/19:0cycv8c/14:0/16:1(9Z)); catalyst: cardiolipin synthase c (clsC)
11. 2 PG(16:1(9Z)/16:1(9Z)) => Glycerol + CL(16:1(9Z)/16:1(9Z)/16:1(9Z)/16:1(9Z)); catalyst: cardiolipin synthase (clsB, clsA)
12. Cytidine triphosphate + Hydrogen Ion + DG(16:1(9Z)/19:0/0:0) => CDP-DG(16:1(9Z)/19:0) + Pyrophosphate; catalyst: Phosphatidate cytidylyltransferase (cdsA)

## Linked pathways
glycolysis and pyruvate dehydrogenase (SMP00807)

## Proteins
1-acyl-sn-glycerol-3-phosphate acyltransferase (plsC, P26647); Cardiolipin synthase (clsA, P0A6H8); Glycerol-3-phosphate dehydrogenase [NAD(P)+] (gpsA, P0A6S7); Phosphatidylglycerophosphatase A (pgpA, P18200); CDP-diacylglycerol--serine O-phosphatidyltransferase (pssA, P23830); Putative cardiolipin synthase ybhO (clsB, P0AA84); Acyl carrier protein (acpP, P0A6A8); Glycerol-3-phosphate acyltransferase (plsB, P0A7A7); CDP-diacylglycerol--glycerol-3-phosphate 3-phosphatidyltransferase (pgsA, P0ABF8); cardiolipin synthase c (clsC, P75919); Phosphatidate cytidylyltransferase (cdsA, P0ABG1); Phosphatidylserine decarboxylase proenzyme (psd, P0A8K1); Phosphatidylglycerophosphatase B (pgpB, P0A924)

## Metabolites
CDP-DG(16:1(9Z)/19:0); CDP-DG(19:1(9Z)/18:1(9Z)); CL(16:1(9Z)/16:1(9Z)/16:1(9Z)/16:1(9Z)); CL(16:1(9Z)/19:0cycv8c/14:0/16:1(9Z)); Carbon dioxide; Coenzyme A; Cytidine monophosphate; Cytidine triphosphate; DG(16:1(9Z)/19:0/0:0); DG(19:1(9Z)/18:1(9Z)/0:0); Dihydroxyacetone phosphate; Ethanolamine; Glycerol; Glycerol 3-phosphate; Hydrogen Ion; Hydrogen ion; L-Serine; LPA(18:1(9Z)/0:0); NADP; NADPH; Octadecenoyl-CoA (N-C18:1CoA); PE(14:0/19:iso); PG(16:1(9Z)/16:1(9Z)); PGP(16:1(9Z)/16:1(9Z)); PGP(18:1(9Z)/18:1(9Z)); PS(14:0/19:iso); PS(19:iso/18:1(9Z)); Phosphate; Pyrophosphate; Stearoyl-CoA; Water

## References
PMID 26443744, PMID 8041620, PMID 9278503, PMID 16738553, PMID 10074094, PMID 6251087, PMID 6997313, PMID 1557036, PMID 2995358, PMID 2002065, PMID 9205837, PMID 3042771, PMID 7610040, PMID 3003065, PMID 8195097, PMID 9097040, PMID 2846511, PMID 8940025